Galactose metabolism in an organism or community that the file does not name
Subsystem of SRR9206296.asm1 (Gibbons-Lab/2021_microbiome_course_data), a genome-scale metabolic model of an organism or community that the file does not name. It holds 4 reactions and 3 genes.
The model file names no subsystems; reactions are grouped by the subsystem or pathway that their identifiers have in BiGG, VMH, KEGG or MetaCyc, so a group may be only a fragment of its pathway.

1. CT6PT
   CTP + D-Tagatose 6-phosphate -> CDP + H+ + D-Tagatose 1,6-biphosphate  (cytosol)
   Genes: k141_2_118

2. Aldose 1-epimerase (galactose) (GALM2), EC 5.1.3.3
   Beta D-Galactose -> D-Galactose  (cytosol)
   Genes: k141_37_22

3. Raffinose galactohydrolase (RAFGH), EC 3.2.1.22
   H2O + Raffinose -> D-Galactose + Sucrose  (cytosol)
   Genes: k141_64_233

4. UT6PT
   D-Tagatose 6-phosphate + UTP -> H+ + D-Tagatose 1,6-biphosphate + UDP  (cytosol)
   Genes: k141_2_118